Tryptophan metabolism - Escherichia coli O139:H28 E24377A (ETEC)
KEGG pathway ecw00380
Organism: Escherichia coli O139:H28 E24377A (ETEC) (Prokaryotes > Bacteria > Enterobacteria > Escherichia)
Genes are placed on KEGG's reference pathway by orthology. The organism may not use every step.
Class: Metabolism > Amino acid metabolism

## Reactions
- L-Tryptophan => Indole. L-Tryptophan + H2O <=> Indole + Pyruvate + Ammonia (R00673, EC 4.1.99.1). Catalysed by tryptophanase: tnaA (EcE24377A_4217).
- 3-Hydroxyanthranilate => Cinnavalininate. 2 3-Hydroxyanthranilate + 4 Oxygen <=> Cinnavalininate + 2 Superoxide + 2 Hydrogen peroxide + 2 H+ (R02670, EC 1.11.1.21, 1.11.1.6). Catalysed by catalase: katE (EcE24377A_1953); catalase-peroxidase: katG (EcE24377A_4482).
- 2-Oxoadipate => Glutaryl-CoA. 2-Oxoadipate + CoA + NAD+ <=> Glutaryl-CoA + CO2 + NADH + H+ (R01933, EC 1.2.1.-). Catalysed by dihydrolipoyl dehydrogenase: lpdA (EcE24377A_0118); 2-oxoglutarate dehydrogenase E2 component (dihydrolipoamide succinyltransferase): sucB (EcE24377A_0753).
- Crotonoyl-CoA => (S)-3-Hydroxybutanoyl-CoA. (S)-3-Hydroxybutanoyl-CoA <=> Crotonoyl-CoA + H2O (R03026, EC 4.2.1.17). Catalysed by enoyl-CoA hydratase: EcE24377A_1578; 3-hydroxyacyl-CoA dehydrogenase / enoyl-CoA hydratase / 3-hydroxybutyryl-CoA epimerase: fadJ (EcE24377A_2637); 3-hydroxyacyl-CoA dehydrogenase / enoyl-CoA hydratase / 3-hydroxybutyryl-CoA epimerase / enoyl-CoA isomerase: fadB (EcE24377A_4365).
- (S)-3-Hydroxybutanoyl-CoA => Acetoacetyl-CoA. (S)-3-Hydroxybutanoyl-CoA + NAD+ <=> Acetoacetyl-CoA + NADH + H+ (R01975, EC 1.1.1.35). Catalysed by 3-hydroxyacyl-CoA dehydrogenase / enoyl-CoA hydratase / 3-hydroxybutyryl-CoA epimerase: fadJ; 3-hydroxyacyl-CoA dehydrogenase / enoyl-CoA hydratase / 3-hydroxybutyryl-CoA epimerase / enoyl-CoA isomerase: fadB.
- Acetoacetyl-CoA => Acetyl-CoA. 2 Acetyl-CoA <=> CoA + Acetoacetyl-CoA (R00238, EC 2.3.1.9). Catalysed by acetyl-CoA C-acetyltransferase: EcE24377A_1668, EcE24377A_3166.
